1703345.0 (lanl/friendlyNets): Pantothenate and CoA biosynthesis
Organism: Niastella vici
16 reactions and 8 genes.
The model file names no subsystems; reactions are grouped by the subsystem or pathway that their identifiers have in BiGG, VMH, KEGG or MetaCyc, so a group may be only a fragment of its pathway.

1. ATP:pantothenate 4'-phosphotransferase (rxn12510_c0), EC 2.7.1.33
   PAN + ATP -> ADP + H+ + 4-phosphopantothenate  (cytosol)
   Genes: WP_081144783.1

2. (R)-4'-Phosphopantothenate:L-cysteine ligase (rxn09177_c0), EC 6.3.2.5
   CTP + L-Cysteine + 4-phosphopantothenate -> (R)-4'-Phosphopantothenoyl-L-cysteine + PPi + CMP + 2 H+  (cytosol)
   Genes: WP_081149784.1

3. N-[(R)-4'-Phosphopantothenoyl]-L-cysteine carboxy-lyase (rxn02341_c0), EC 4.1.1.36
   H+ + (R)-4'-Phosphopantothenoyl-L-cysteine -> CO2 + Phosphopantetheine  (cytosol)
   Genes: WP_081149784.1

4. ATP:pantetheine-4'-phosphate adenylyltransferase (rxn02175_c0), EC 2.7.7.3
   Phosphopantetheine + ATP -> PPi + Dephospho-CoA  (cytosol)
   Genes: WP_081148609.1

5. ATP:dephospho-CoA 3'-phosphotransferase (rxn00100_c0), EC 2.7.1.24
   Dephospho-CoA + ATP -> ADP + CoA + H+  (cytosol)
   Genes: WP_081154885.1

6. (R)-4'-Phosphopantothenate:L-cysteine ligase (rxn12512_c0), EC 6.3.2.5, 6.3.2.51
   ATP + L-Cysteine + 4-phosphopantothenate -> PPi + AMP + 2 H+ + (R)-4'-Phosphopantothenoyl-L-cysteine  (cytosol)
   Genes: WP_081149784.1

7. ATP:pantothenate 4'-phosphotransferase (rxn03047_c0), EC 2.7.1.33
   N-Pantothenoylcysteine + ATP -> ADP + H+ + (R)-4'-Phosphopantothenoyl-L-cysteine  (cytosol)
   Genes: WP_081144783.1

8. ATP:pantothenate 4'-phosphotransferase (rxn02128_c0), EC 2.7.1.33, 2.7.1.34
   Pantetheine + ATP -> ADP + H+ + Phosphopantetheine  (cytosol)
   Genes: WP_081144783.1

9. 2,3-Dihydroxy-3-methylbutanoate:NADP+ oxidoreductase (isomerizing) (rxn02186_c0), EC 1.1.1.86
   ALCTT + NADPH + H+ <-> NADP + 2,3-Dihydroxy-isovalerate  (cytosol)
   Genes: WP_081147702.1

10. 2,3-Dihydroxy-3-methylbutanoate hydro-lyase (rxn00898_c0), EC 4.2.1.9
   2,3-Dihydroxy-isovalerate -> 3-Methyl-2-oxobutanoate + H2O  (cytosol)
   Genes: WP_081147698.1

11. 5,10-Methylenetetrahydrofolate:3-methyl-2-oxobutanoate hydroxymethyltransferase (rxn00912_c0), EC 2.1.2.11
   H2O + 3-Methyl-2-oxobutanoate + 5-10-Methylenetetrahydrofolate <-> 2-Dehydropantoate + Tetrahydrofolate  (cytosol)
   Genes: WP_081155215.1

12. (R)-Pantoate:NADP+ 2-oxidoreductase (rxn01790_c0), EC 1.1.1.169
   NADPH + H+ + 2-Dehydropantoate -> NADP + Pantoate  (cytosol)

13. ATP:(R)-pantoate 4-phosphotransferase (rxn16217_c0), EC 2.7.1.169
   ATP + Pantoate -> ADP + H+ + (2R)-2-hydroxy-3,3-dimethyl-4-(phosphonatooxy)butanoate  (cytosol)

14. (R)-4-phosphopantoate:beta-alanine ligase (AMP-forming) (rxn16218_c0), EC 6.3.2.36
   (2R)-2-hydroxy-3,3-dimethyl-4-(phosphonatooxy)butanoate + ATP + beta-Alanine -> PPi + AMP + 2 H+ + 4-phosphopantothenate  (cytosol)

15. [Acyl-carrier-protein] 4'-pantetheine-phosphohydrolase (rxn06022_c0), EC 3.1.4.14
   H2O + ACP -> apo-ACP + 2 H+ + Phosphopantetheine  (cytosol)
   Genes: WP_245843450.1

16. CoA:apo-[acyl-carrier-protein] pantetheinephosphotransferase (rxn06023_c0), EC 2.7.8.-, 2.7.8.7
   CoA + apo-ACP -> Adenosine 3-5-bisphosphate + ACP  (cytosol)